One subsystem of 1587.750 (emmamglass/ProbioticsAndWomensHealth), a genome-scale metabolic model of Lactobacillus helveticus: 8 reactions and 9 genes.
The model file names no subsystems; reactions are grouped by the subsystem or pathway that their identifiers have in BiGG, VMH, KEGG or MetaCyc, so a group may be only a fragment of its pathway.
Gene identifiers with a prefix, such as lah:LA20533_01200, appear to be sequence matches in KEGG and can belong to other species.

reaction | equation | compartment | EC | gene rule | PMID
Undecaprenyl-diphosphate phosphohydrolase | Bactoprenyl diphosphate + H2O => Undecaprenylphosphate + Phosphate + 2 H+ | cytosol | 3.6.1.27 | lah:LA20533_01200 or efc:EFAU004_02585 or lhr:R0052_02710 | -
Udpmurac(Oyl-L-Ala-D-Gamma-Glu-L-Lys-D-Ala-D-Ala):Undecaprenyl-Phosphate Phospho-N-Acetylmuramoyl-Pentapeptide-Transferase | UDPMurAc(oyl-L-Ala-D-gamma-Glu-L-Lys-D-Ala-D-Ala) + Undecaprenylphosphate <=> MurAc(oyl-L-Ala-D-gamma-Glu-L-Lys-D-Ala-D-Ala)-diphospho- undecaprenol + UMP | cytosol | 2.7.8.13 | lhr:R0052_07655 | -
Udp-N-Acetylmuramoyl-L-Alanyl-Gamma-D-Glutamyl-Meso-2,6-Diaminopimeloyl-D-Alanyl-D-Alanine:Undecaprenyl-Phosphate Phospho-N-Acetylmuramoyl-Pentapeptide-Transferase | Undecaprenylphosphate + UDP-N-acetylmuramoyl-L-alanyl-D-glutamyl-6-carboxy-L-lysyl-D-alanyl- D-alanine <=> Undecaprenyl-diphospho-N-acetylmuramoyl-L-alanyl-D-glutamyl-meso-2-6-diaminopimeloyl-D-alanyl-D-alanine + UMP | cytosol | 2.7.8.13 | lhr:R0052_07655 | -
Udp-N-Acetyl-D-Glucosamine:Undecaprenyl-Diphospho-N-Acetylmuramoyl-L-Alanyl-Gamma-D-Glutamyl-Meso-2,6-Diaminopimeloyl-D-Alanyl-D-Alanine 4-Beta-N-Acetylglucosaminlytransferase | Undecaprenyl-diphospho-N-acetylmuramoyl-L-alanyl-D-glutamyl-meso-2-6-diaminopimeloyl-D-alanyl-D-alanine + UDP-N-acetylglucosamine <=> Undecaprenyl-diphospho-N-acetylmuramoyl--N-acetylglucosamine-L-ala-D-glu-meso-2-6-diaminopimeloyl-D-ala-D-ala + UDP | cytosol | 2.4.1.227 | lhr:R0052_07645 | -
Udp-N-Acetyl-D-Glucosamine:N-Acetyl-Alpha-D-Muramyl(Oyl-L-Ala-Gamma-D-Glu-L-Lys-D-Ala-D-Ala)-Diphosphoundecaprenol 4-Beta-N-Acetylglucosaminlytransferase | UDP-N-acetylglucosamine + MurAc(oyl-L-Ala-D-gamma-Glu-L-Lys-D-Ala-D-Ala)-diphospho- undecaprenol <=> Undecaprenyl-diphospho-N-acetylmuramoyl-(N-acetylglucosamine)-L-alanyl-gamma-D-glutamyl-L-lysyl-D-alanyl-D-alanine + UDP | cytosol | 2.4.1.227 | lhr:R0052_07645 | -
Udp-N-Acetylmuramoyl-L-Alanyl-D-Glutamyl-L-Lysine:Alanyl-D-Alanine Ligase (Adp-Forming) | UDP-N-acetylmuramoyl-L-alanyl-D-glutamyl-L-lysine + ATP + Ala-Ala <=> UDP-N-acetylmuramoyl-L-alanyl-D-glutamyl-L-lysyl-D-alanyl-D-alanine + ADP + Phosphate + H+ | cytosol | 6.3.2.10 | halk:CUU95_12670 or paef:R50345_23095 or lhr:R0052_01450 or slac:SKTS_14590 | -
UDP-N-acetylmuramoyl-L-alanyl-D-glutamate:L-lysine ligase | ATP + L-Lysine + UDP-N-acetylmuramoyl-L-alanyl-D-glutamate => UDP-N-acetylmuramoyl-L-alanyl-gamma-D-glutamyl-L-lysine + ADP + Phosphate + H+ | cytosol | 6.3.2.7 | - | -
UDP-N-acetylmuramoyl-L-alanyl-D-glutamyl-L-lysine:alanyl-D-alanine | ATP + Ala-Ala + UDP-N-acetylmuramoyl-L-alanyl-gamma-D-glutamyl-L-lysine => UDPMurAc(oyl-L-Ala-D-gamma-Glu-L-Lys-D-Ala-D-Ala) + ADP + Phosphate + H+ | cytosol | 6.3.2.10 | - | -

Subsystem: Peptidoglycan biosynthesis